Aminobenzoate degradation in Salmonella enterica subsp enterica serovar Infantis str SARB27
Subsystem of AGORA2 Salmonella enterica subsp enterica serovar Infantis str SARB27, a genome-scale metabolic model of Salmonella enterica subsp enterica serovar Infantis str SARB27, version 2.01. It holds 8 reactions and 12 genes.

- 4-hydroxybenzoate + H+ <-> CO2 + Phenol in the cytosol. 4 hydroxybenzoate carboxy lyase phenol forming, encoded by SEENIN0B_RS27395.
- Aryl dialkyl phosphate + H2O <-> Dialkyl phosphate + H+ + Phenol in the cytosol. Aryl dialkyl phosphate hydrolase, encoded by WP_024134229.1 or SEENIN0B_RS08900.
- 4-nitrophenyl phosphate(2-) + H2O -> H+ + phosphate + 4-Hydroxynitrobenzene, p-Nitrophenol in the cytosol. 4-Nitrophenyl phosphate phosphohydrolase (EC 3.1.3.1, 3.1.3.2, 3.1.3.41), encoded by WP_000174971.1 or (WP_000217907.1 or WP_000985570.1).
- anthranilate + ATP <-> N-Adenylylanthranilate + Diphosphate in the cytosol. ATP:anthranilate N-adenylyltransferase, encoded by SEENIN0B_RS07935.
- 4-Aminobenzoate + 2 H+ + NADPH + O2 -> 4-Aminophenol + CO2 + H2O + NADP+ in the cytosol. 4-aminobenzoate,NADPH:oxygen oxidoreductase (1-hydroxylating, decarboxylating), encoded by SEENIN0B_RS11670.
- 4-Aminobenzoate + 2 H+ + NADH + O2 -> 4-Aminophenol + CO2 + H2O + NAD+ in the cytosol. 4-aminobenzoate,NADH:oxygen oxidoreductase (1-hydroxylating, decarboxylating), encoded by SEENIN0B_RS11670.
- Benzamide + H2O -> benzoate + Ammonium in the cytosol. Acylamide aminohydrolase (EC 3.5.1.4), encoded by SEENIN0B_RS08365 or SEENIN0B_RS09935.
- Dihydrophloroglucinol + H2O <-> 3-Hydroxy-5-oxohexanoate + H+ in the cytosol. Dihydrophloroglucinol hydrolase, encoded by WP_001662659.1 or SEENIN0B_RS16420.

Genes: SEENIN0B_RS27395, WP_000174971.1, WP_000217907.1, WP_000985570.1, SEENIN0B_RS07935, SEENIN0B_RS11670, WP_024134229.1, SEENIN0B_RS08900, SEENIN0B_RS08365, SEENIN0B_RS09935, WP_001662659.1, SEENIN0B_RS16420